One subsystem of AGORA2 Escherichia coli P0299483 1, a genome-scale metabolic model of Escherichia coli P0299483 1, version 2.01: 33 reactions and 44 genes.

1. 6-phospho-beta-glucosidase, EC 3.2.1.86
   Water + Salicin 6-phosphate => 2-(Hydroxymethyl)phenol + D-Glucose 6-phosphate  (cytosol)
   Genes: ECP02994831_RS21840 or ECP02994831_RS09305 or ECP02994831_RS17345
   MetaNetX MNXR68225

2. alpha-D-Glucose 6-phosphate ketol-isomerase, EC 5.3.1.9
   D-Glucose 6-phosphate <=> beta-D-glucose 6-phosphate  (cytosol)
   Genes: ECP02994831_RS23525
   MetaNetX MNXR69084

3. beta-D-Glucose 6-phosphate ketol-isomerase, EC 5.3.1.9
   beta-D-glucose 6-phosphate <=> D-Fructose 6-phosphate  (cytosol)
   Genes: ECP02994831_RS23525
   MetaNetX MNXR82946

4. Phosphofructokinase, EC 2.7.1.11
   ATP + D-Fructose 6-phosphate => ADP + D-Fructose 1,6-bisphosphate + proton  (cytosol)
   Genes: 1125648.3.1962_23.peg or 1125648.3.4511_22.peg
   MetaNetX MNXR102507

5. Fructose-Bisphosphate Aldolase, EC 4.1.2.13
   D-Fructose 1,6-bisphosphate <=> Dihydroxyacetone phosphate + Glyceraldehyde 3-phosphate  (cytosol)
   Genes: 1125648.3.2387_4.peg or 1125648.3.3404_5.peg
   Rhea 14732; KEGG R01068; MetaNetX MNXR99459

6. Triose-Phosphate Isomerase, EC 5.3.1.1
   Dihydroxyacetone phosphate <=> Glyceraldehyde 3-phosphate  (cytosol)
   Genes: 1125648.3.4514_45.peg
   KEGG R01015; MetaNetX MNXR104918

7. Glyceraldehyde-3-Phosphate Dehydrogenase, EC 1.2.1.12, 1.2.1.59
   Glyceraldehyde 3-phosphate + Nicotinamide adenine dinucleotide + hydrogenphosphate <=> 3-Phospho-D-glyceroyl phosphate + proton + Nicotinamide adenine dinucleotide - reduced  (cytosol)
   Genes: 1125648.3.1652_11.peg
   Rhea 10303; KEGG R01061; MetaNetX MNXR100040

8. Acylphosphatase, EC 3.6.1.7
   3-Phospho-D-glyceroyl phosphate + Water => 3-Phospho-D-glycerate + proton + hydrogenphosphate  (cytosol)
   Genes: ECP02994831_RS06420
   KEGG R01515; MetaNetX MNXR95410

9. Phosphoglycerate Kinase, EC 2.7.2.3
   3-Phospho-D-glycerate + ATP <=> 3-Phospho-D-glyceroyl phosphate + ADP  (cytosol)
   Genes: 1125648.3.3405_30.peg
   Rhea 14804; KEGG R01512; MetaNetX MNXR102538

10. Phosphoglycerate Mutase, EC 5.4.2.1, 5.4.2.11, 5.4.2.12
   D-Glycerate 2-phosphate <=> 3-Phospho-D-glycerate  (cytosol)
   Genes: 1125648.3.194_33.peg or 1125648.3.904_33.peg
   Rhea 15904; KEGG R01518; MetaNetX MNXR102547

11. Fructose-Bisphosphatase, EC 3.1.3.11
   D-Fructose 1,6-bisphosphate + Water => D-Fructose 6-phosphate + hydrogenphosphate  (cytosol)
   Genes: 1125648.3.26_8.peg or 1125648.3.3414_10.peg or 1125648.3.4520_10.peg
   MetaNetX MNXR99465

12. Glucose-6-Phosphate Isomerase, EC 5.3.1.9
   D-Glucose 6-phosphate <=> D-Fructose 6-phosphate  (cytosol)
   Genes: 1125648.3.4587_27.peg
   MetaNetX MNXR102535

13. phosphoglucomutase, EC 5.4.2.2
   beta D-Glucose 1-phosphate <=> beta-D-glucose 6-phosphate  (cytosol)
   Genes: ECP02994831_RS08220
   MetaNetX MNXR6562

14. Phosphoglucomutase, EC 5.4.2.2, 5.4.2.5, 5.4.2.8
   D-Glucose 1-phosphate <=> D-Glucose 6-phosphate  (cytosol)
   Genes: ECP02994831_RS04580
   KEGG R08639; MetaNetX MNXR102548

15. Salicin 6 phosphate glucohydrolase, EC 3.2.1.86
   Water + Salicin 6-phosphate => 2-(Hydroxymethyl)phenol + beta-D-glucose 6-phosphate  (cytosol)
   Genes: ECP02994831_RS16295 or (ECP02994831_RS17345 or ECP02994831_RS09305 or ECP02994831_RS21840)
   MetaNetX MNXR54928

16. Arbutin 6-phosphate glucohydrolase, EC 3.2.1.86
   Arbutin 6-phosphate + Water => D-Glucose 6-phosphate + Hydroquinone  (cytosol)
   Genes: ECP02994831_RS21840 or ECP02994831_RS09305 or ECP02994831_RS17345
   MetaNetX MNXR80352

17. Arbutin 6-phosphate glucohydrolase, EC 3.2.1.86
   Arbutin 6-phosphate + Water => beta-D-glucose 6-phosphate + Hydroquinone  (cytosol)
   Genes: ECP02994831_RS16295 or (ECP02994831_RS21840 or ECP02994831_RS09305 or ECP02994831_RS17345)
   MetaNetX MNXR79708

18. Acetyl Coenzyme A Synthetase, EC 6.2.1.1
   Acetate + ATP + Coenzyme A => Acetyl-CoA + AMP + Diphosphate  (cytosol)
   Genes: ECP02994831_RS23770
   Rhea 23179; KEGG R00235; MetaNetX MNXR95413

19. pyruvate dehydrogenase (dihydrolipoamide) reversible, EC 2.3.1.12
   S-Acetyldihydrolipoamide + Coenzyme A <=> Acetyl-CoA + dihydrolipoamide  (cytosol)
   Genes: ECP02994831_RS01595
   MetaNetX MNXR55828

20. pyruvate dehydrogenase (dihydrolipoamide dehydrogenase), EC 1.8.1.4
   dihydrolipoamide + Nicotinamide adenine dinucleotide => proton + lipoamide + Nicotinamide adenine dinucleotide - reduced  (cytosol)
   Genes: ECP02994831_RS01600 or ECP02994831_RS01600 or (ECP02994831_RS25110 or ECP02994831_RS02575)
   MetaNetX MNXR55548

21. alcohol dehydrogenase (ethanol), EC 1.1.1.1, 1.1.1.71
   Ethanol + Nicotinamide adenine dinucleotide <=> Acetaldehyde + proton + Nicotinamide adenine dinucleotide - reduced  (cytosol)
   Genes: ECP02994831_RS07800 or ECP02994831_RS08900 or ECP02994831_RS25930 or ECP02994831_RS02705 or ECP02994831_RS22905 or ECP02994831_RS21125
   Rhea 25293; KEGG R00754; MetaNetX MNXR95725

22. 6-phospho-beta-glucosidase, EC 3.2.1.86
   6-Phospho-beta-D-glucosyl-(1,4)-D-glucose + Water => D-Glucose 6-phosphate + D-glucose  (cytosol)
   Genes: ECP02994831_RS17345 or ECP02994831_RS21840 or ECP02994831_RS09305
   MetaNetX MNXR93692

23. aldose 1-epimerase (glucose), reversible, EC 5.1.3.3
   beta D-glucose <=> D-glucose  (cytosol)
   Genes: ECP02994831_RS04700 or ECP02994831_RS22920
   MetaNetX MNXR93728

24. Hexokinase (D-Glucose:ATP), EC 2.7.1.1, 2.7.1.2
   ATP + D-glucose => ADP + D-Glucose 6-phosphate + proton  (cytosol)
   Genes: ECP02994831_RS14210
   Rhea 17828; KEGG R00299; MetaNetX MNXR100612

25. Enolase, EC 4.2.1.11
   D-Glycerate 2-phosphate <=> Water + Phosphoenolpyruvate  (cytosol)
   Genes: 1125648.3.3243_3.peg
   Rhea 10167; KEGG R00658; MetaNetX MNXR97932

26. Pyruvate Kinase, EC 2.7.1.40
   ADP + proton + Phosphoenolpyruvate => ATP + Pyruvate  (cytosol)
   Genes: 1125648.3.1916_36.peg or 1125648.3.2105_36.peg
   Rhea 18160; KEGG R00200; MetaNetX MNXR103371

27. L-Lactate Dehydrogenase, EC 1.1.1.27
   L-lactate + Nicotinamide adenine dinucleotide <=> proton + Nicotinamide adenine dinucleotide - reduced + Pyruvate  (cytosol)
   Genes: ECP02994831_RS21230
   Rhea 23447; KEGG R00703; MetaNetX MNXR101040

28. phosphoenolpyruvate synthase, EC 2.7.9.2
   ATP + Water + Pyruvate => AMP + 2 proton + Phosphoenolpyruvate + hydrogenphosphate  (cytosol)
   Genes: ECP02994831_RS10030
   MetaNetX MNXR4414

29. fructose-1-phosphate kinase, EC 2.7.1.56
   ATP + D-Fructose 1-phosphate => ADP + D-Fructose 1,6-bisphosphate + proton  (cytosol)
   Genes: unknown gene and ECP02994831_RS12650
   MetaNetX MNXR2301

30. Glucose-1-phosphatase, irreversible
   D-Glucose 1-phosphate + Water => D-glucose + hydrogenphosphate  (cytosol)
   Genes: ECP02994831_RS06595

31. glucose-1-phosphate adenylyltransferase, EC 2.7.7.27
   ATP + D-Glucose 1-phosphate + proton => ADP alpha-D-glucoside(2-) + Diphosphate  (cytosol)
   Genes: ECP02994831_RS20235 and unknown gene
   MetaNetX MNXR33815

32. ATPD-glucose 6-phosphotransferase, EC 2.7.1.1
   ATP + beta D-glucose => ADP + beta-D-glucose 6-phosphate + proton  (cytosol)
   Genes: ECP02994831_RS14210
   MetaNetX MNXR5673

33. Phosphofructokinase, EC 2.7.1.11
   ATP + D-Tagatose 6-phosphate => ADP + proton + D-Tagatose 1,6-biphosphate  (cytosol)
   Genes: (unknown gene and ECP02994831_RS12650) or ECP02994831_RS23110
   MetaNetX MNXR4173

Subsystem: Glycolysis/gluconeogenesis